Glutamate metabolism in Gordonia terrae 3612
Subsystem of EMBL GEMs Gordonia terrae 3612, a genome-scale metabolic model of Gordonia terrae 3612. It holds 6 reactions and 8 genes.
The model file names no subsystems; reactions are grouped by the subsystem or pathway that their identifiers have in BiGG, VMH, KEGG or MetaCyc, so a group may be only a fragment of its pathway.

1. Glutamine synthetase, EC 6.3.1.2
   ATP + L-Glutamate + Ammonium => ADP + L-Glutamine + H+ + Phosphate  (cytosol)
   Genes: BCM27_RS07135 [WP_004020129_1] or WP_004021063.1

2. Glutaminase, EC 6.3.5.5
   L-Glutamine + H2O => L-Glutamate + Ammonium  (cytosol)
   Genes: glsA [WP_004023386_1] or glsA [WP_033203575_1]

3. Glutamate Decarboxylase, EC 4.1.1.15
   L-Glutamate + H+ => 4-Aminobutanoate + CO2  (cytosol)
   Genes: gad [WP_004019657_1] or gad [WP_033204552_1]

4. Glutamate dehydrogenase  NAD, EC 1.4.1.4
   L-Glutamate + H2O + NAD+ => 2-Oxoglutarate + H+ + NADH + Ammonium  (cytosol)
   Genes: BCM27_RS10485 [WP_004019586_1]

5. Glutamate dehydrogenase (NADP), EC 1.4.1.4
   L-Glutamate + H2O + NADP+ <=> 2-Oxoglutarate + H+ + NADPH + Ammonium  (cytosol)
   Genes: gdhA [WP_004018677_1]

6. Glutamate synthase (NADPH), EC 1.4.1.13
   2-Oxoglutarate + L-Glutamine + H+ + NADPH => 2 L-Glutamate + NADP+  (cytosol)
   Genes: gltB [WP_004019830_1] and BCM27_RS01130 [WP_004021447_1]